Cardiolipin Biosynthesis CL(20:3(11Z,14Z,17Z)/20:4(5Z,8Z,11Z,14Z)/18:0/18:4(6Z,9Z,12Z,15Z)) (SMP0250343)

Organism: Homo sapiens
Category: Metabolite Pathway / Metabolic

Description
Cardiolipin (CL) is an important component of the inner mitochondrial membrane where it constitutes about 20% of the total lipid composition. It is essential for the optimal function of numerous enzymes that are involved in mitochondrial energy metabolism (Wikipedia). Cardiolipin biosynthesis occurs mainly in the mitochondria, but there also exists an alternative synthesis route for CDP-diacylglycerol that takes place in the endoplasmic reticulum. This second route may supplement this pathway. All membrane-localized enzymes are coloured dark green in the image. First, dihydroxyacetone phosphate (or glycerone phosphate) from glycolysis is used by the cytosolic enzyme glycerol-3-phosphate dehydrogenase [NAD(+)] to synthesize sn-glycerol 3-phosphate. Second, the mitochondrial outer membrane enzyme glycerol-3-phosphate acyltransferase esterifies an acyl-group to the sn-1 position of sn-glycerol 3-phosphate to form 1-acyl-sn-glycerol 3-phosphate (lysophosphatidic acid or LPA). Third, the enzyme 1-acyl-sn-glycerol-3-phosphate acyltransferase converts LPA into phosphatidic acid (PA or 1,2-diacyl-sn-glycerol 3-phosphate) by esterifying an acyl-group to the sn-2 position of the glycerol backbone. PA is then transferred to the inner mitochondrial membrane to continue cardiolipin synthesis. Fourth, magnesium-dependent phosphatidate cytidylyltransferase catalyzes the conversion of PA into CDP-diacylglycerol. Fifth, CDP-diacylglycerol--glycerol-3-phosphate 3-phosphatidyltransferase synthesizes phosphatidylglycerophosphate (PGP). Sixth, phosphatidylglycerophosphatase and protein-tyrosine phosphatase dephosphorylates PGP to form phosphatidylglycerol (PG). Last, cardiolipin synthase catalyzes the synthesis of cardiolipin by transferring a phosphatidyl group from a second CDP-diacylglycerol to PG. It requires a divalent metal cation cofactor.

Reactions among these elements
1. Dihydroxyacetone phosphate + NADH => Glycerol 3-phosphate + NAD; enzyme: Glycerol-3-phosphate dehydrogenase [NAD(+)], cytoplasmic (GPD1)

Proteins
Glycerol-3-phosphate dehydrogenase [NAD(+)], cytoplasmic (GPD1, P21695); 1-Acyl-sn-glycerol-3-phosphate acyltransferase epsilon (AGPAT5, Q9NUQ2); Phosphatidate cytidylyltransferase 2 (CDS2, O95674); CDP-diacylglycerol--glycerol-3-phosphate 3-phosphatidyltransferase, mitochondrial (PGS1, Q32NB8); Phosphatidylglycerophosphatase and protein-tyrosine phosphatase 1 (PTPMT1, Q8WUK0); Cardiolipin synthase (CRLS1, Q9UJA2); Glycerol-3-phosphate acyltransferase

Genes in the diagram
GPAM

Metabolites
Arachidonyl-CoA; Coenzyme A; Cytidine monophosphate; Cytidine triphosphate; Dihydroxyacetone phosphate; Eicosatrienoyl-CoA; Glycerol 3-phosphate; Hydrogen Ion; NAD; NADH; PG(16:0/16:0); Phosphate; Pyrophosphate; Water

References
PMID 16678169, PMID 21173190, PMID 22409430, PMID 16460752, PMID 24549054, PMID 7772607, PMID 14702039, PMID 17974005